Microbial metabolism in diverse environments - Primulina eburnea (part 2 of 2)
KEGG pathway pebu01120
Organism: Primulina eburnea (Eukaryotes > Plants > Eudicots > African violet family)
The steps and any description are KEGG's general ones. This genome's genes are matched to them by orthology.

## Further reactions
- L-Glutamate <=> 4-Aminobutanoate. L-Glutamate <=> 4-Aminobutanoate + CO2 (R00261, EC 4.1.1.15). Catalysed by glutamate decarboxylase: 140820114, 140821796, 140826352, 140837058.
- 4-Aminobutanoate <=> Succinate semialdehyde. 4-Aminobutanoate + Pyruvate <=> Succinate semialdehyde + L-Alanine (R10178, EC 2.6.1.96). Catalysed by 4-aminobutyrate---pyruvate transaminase: 140809184, 140809623, 140811243.
- L-Glutamate <=> L-Glutamyl-tRNA(Glu). tRNA(Glu) + L-Glutamate + ATP <=> L-Glutamyl-tRNA(Glu) + Diphosphate + AMP (R05578, EC 6.1.1.17). Catalysed by glutamyl-tRNA synthetase: 140822772, 140823919, 140842015.
- L-Glutamyl-tRNA(Glu) <=> (S)-4-Amino-5-oxopentanoate. L-Glutamyl-tRNA(Glu) + NADPH + H+ <=> (S)-4-Amino-5-oxopentanoate + tRNA(Glu) + NADP+ (R04109, EC 1.2.1.70). Catalysed by glutamyl-tRNA reductase: 140809731, 140827591, 140829017, 140832799.
- (S)-4-Amino-5-oxopentanoate <=> 5-Aminolevulinate. 5-Aminolevulinate <=> (S)-4-Amino-5-oxopentanoate (R02272, EC 5.4.3.8). Catalysed by glutamate-1-semialdehyde 2,1-aminomutase: 140816171.
- 5-Aminolevulinate <=> Porphobilinogen. 2 5-Aminolevulinate <=> Porphobilinogen + 2 H2O (R00036, EC 4.2.1.24). Catalysed by porphobilinogen synthase: 140808810, 140840216, 140840436, 140840468.
- Porphobilinogen <=> Hydroxymethylbilane. 4 Porphobilinogen + H2O <=> Hydroxymethylbilane + 4 Ammonia (R00084, EC 2.5.1.61). Catalysed by hydroxymethylbilane synthase: 140812956, 140814649, 140836864.
- Hydroxymethylbilane <=> Uroporphyrinogen III. Hydroxymethylbilane <=> Uroporphyrinogen III + H2O (R03165, EC 4.2.1.75). Catalysed by uroporphyrinogen-III synthase: 140808065, 140817524.
- Uroporphyrinogen III <=> Precorrin 2. 2 S-Adenosyl-L-methionine + Uroporphyrinogen III <=> 2 S-Adenosyl-L-homocysteine + Precorrin 2 (R03194, EC 2.1.1.107). Catalysed by uroporphyrin-III C-methyltransferase: 140809369, 140809596.
- Isocitrate <=> Glyoxylate. Isocitrate <=> Succinate + Glyoxylate (R00479, EC 4.1.3.1). Catalysed by isocitrate/methylisocitrate lyase: 140836542, 140838456.
- Isocitrate <=> 2-Oxoglutarate. Isocitrate + NAD+ <=> 2-Oxoglutarate + CO2 + NADH + H+ (R00709, EC 1.1.1.41). Catalysed by isocitrate dehydrogenase (NAD+): 140812496, 140814645, 140817725, 140839822, 140842561.
- 3-Phospho-D-glycerate <=> 3-Phosphonooxypyruvate. 3-Phospho-D-glycerate + NAD+ <=> 3-Phosphonooxypyruvate + NADH + H+ (R01513, EC 1.1.1.95). Catalysed by D-3-phosphoglycerate dehydrogenase / 2-oxoglutarate reductase: 140812426, 140825766, 140841216.
- D-Glyceraldehyde 3-phosphate <=> 3-Phospho-D-glycerate. D-Glyceraldehyde 3-phosphate + NADP+ + H2O <=> 3-Phospho-D-glycerate + NADPH + H+ (R01058, EC 1.2.1.9). Catalysed by glyceraldehyde-3-phosphate dehydrogenase (NADP+): 140839599, 140842776.
- D-Fructose 6-phosphate <=> D-Fructose 1,6-bisphosphate. Diphosphate + D-Fructose 6-phosphate <=> Orthophosphate + D-Fructose 1,6-bisphosphate (R00764, EC 2.7.1.90). Catalysed by diphosphate-dependent phosphofructokinase: 140813663, 140827495, 140831589, 140836814.
- D-Ribose 5-phosphate <=> 5-Phospho-alpha-D-ribose 1-diphosphate. ATP + D-Ribose 5-phosphate <=> AMP + 5-Phospho-alpha-D-ribose 1-diphosphate (R01049, EC 2.7.6.1). Catalysed by ribose-phosphate pyrophosphokinase: 140828903, 140834654.
- Delta1-Piperideine-2-carboxylate <=> L-Pipecolate. L-Pipecolate + NAD+ <=> Delta1-Piperideine-2-carboxylate + NADH + H+ (R02201, EC 1.5.1.1). Catalysed by 1-piperideine-2-carboxylate/1-pyrroline-2-carboxylate reductase [NAD(P)H]: 140817042.
- L-Pipecolate <=> (S)-2,3,4,5-Tetrahydropyridine-2-carboxylate. L-Pipecolate + Oxygen <=> (S)-2,3,4,5-Tetrahydropyridine-2-carboxylate + Hydrogen peroxide (R02204, EC 1.5.3.7). Catalysed by sarcosine oxidase / L-pipecolate oxidase: 140825081.
- L-2-Aminoadipate 6-semialdehyde <=> L-2-Aminoadipate. L-2-Aminoadipate 6-semialdehyde + NAD+ + H2O <=> L-2-Aminoadipate + NADH + H+ (R03102, EC 1.2.1.31). Catalysed by aldehyde dehydrogenase family 7 member A1: 140841197.
- L-2-Aminoadipate 6-semialdehyde <=> L-2-Aminoadipate. L-2-Aminoadipate 6-semialdehyde + NADP+ + H2O <=> L-2-Aminoadipate + NADPH + H+ (R03103, EC 1.2.1.31). Catalysed by aldehyde dehydrogenase family 7 member A1: 140841197.
- L-Serine <=> O-Acetyl-L-serine. L-Serine + Acetyl-CoA <=> O-Acetyl-L-serine + CoA (R00586, EC 2.3.1.30). Catalysed by serine O-acetyltransferase: 140812131, 140818547, 140818571, 140828138, 140836903, 140838904.
- Hydrogen sulfide + O-Acetyl-L-serine <=> Acetate + L-Cysteine. O-Acetyl-L-serine + Hydrogen sulfide <=> L-Cysteine + Acetate (R00897, EC 2.5.1.47). Catalysed by cysteine synthase: 140811584, 140812085, 140813832, 140814737, 140830686, 140830687, 140832932; L-3-cyanoalanine synthase/ cysteine synthase: 140814529.
- L-Serine <=> 5,10-Methylenetetrahydromethanopterin. L-Serine + 5,6,7,8-Tetrahydromethanopterin <=> 5,10-Methylenetetrahydromethanopterin + Glycine + H2O (R09099, EC 2.1.2.1). Catalysed by glycine hydroxymethyltransferase: 140806094, 140807175, 140811717, 140816663, 140827529, 140829438, 140832795, 140835145, 140841970, 140841982.
- 2-Phospho-D-glycerate <=> 3-Phospho-D-glycerate (R01518, EC 5.4.2.11, 5.4.2.12). Catalysed by 2,3-bisphosphoglycerate-dependent phosphoglycerate mutase: 140810611, 140814159, 140819209; 2,3-bisphosphoglycerate-independent phosphoglycerate mutase: 140836503, 140838404; 2,3-bisphosphoglycerate-dependent phosphoglycerate mutase: 140806184, 140806185, 140810051.
- alpha-D-Glucose 6-phosphate <=> beta-D-Fructose 6-phosphate (R02740, EC 5.3.1.9). Catalysed by glucose-6-phosphate isomerase: 140806939, 140827606, 140832777.
- Homogentisate <=> 4-Maleylacetoacetate. Homogentisate + Oxygen <=> 4-Maleylacetoacetate (R02519, EC 1.13.11.5). Catalysed by homogentisate 1,2-dioxygenase: 140822759.
- 4-Maleylacetoacetate <=> 4-Fumarylacetoacetate (R03181, EC 5.2.1.2). Catalysed by maleylacetoacetate isomerase: 140809079, 140809383.
- 3-Fumarylpyruvate <=> Fumarate + Pyruvate. 3-Fumarylpyruvate + H2O <=> Fumarate + Pyruvate (R01085, EC 3.7.1.5). Catalysed by acylpyruvate hydrolase: 140822712.
- Formate <=> CO2. Formate + NAD+ <=> H+ + CO2 + NADH (R00519, EC 1.17.1.9). Catalysed by formate dehydrogenase: 140836261, 140838144.
- S-(Hydroxymethyl)glutathione <=> S-Formylglutathione. S-(Hydroxymethyl)glutathione + NAD+ <=> S-Formylglutathione + NADH + H+ (R06983, EC 1.1.1.284). Catalysed by S-(hydroxymethyl)glutathione dehydrogenase / alcohol dehydrogenase: 140807558, 140808012, 140816506, 140827955, 140830461.
- S-Formylglutathione <=> Formate. S-Formylglutathione + H2O <=> Formate + Glutathione (R00527, EC 3.1.2.12). Catalysed by S-formylglutathione hydrolase: 140805148.
- D-Gluconic acid <=> 6-Phospho-D-gluconate. ATP + D-Gluconic acid <=> ADP + 6-Phospho-D-gluconate (R01737, EC 2.7.1.12). Catalysed by gluconokinase: 140813093, 140813799.
- L-Aspartate 4-semialdehyde <=> (2S,4S)-4-Hydroxy-2,3,4,5-tetrahydrodipicolinate. L-Aspartate 4-semialdehyde + Pyruvate <=> (2S,4S)-4-Hydroxy-2,3,4,5-tetrahydrodipicolinate + H2O (R10147, EC 4.3.3.7). Catalysed by 4-hydroxy-tetrahydrodipicolinate synthase: 140809912, 140820843.
- Xanthine <=> Urate. Xanthine + NAD+ + H2O <=> Urate + NADH + H+ (R02103, EC 1.17.1.4). Catalysed by xanthine dehydrogenase/oxidase: 140823243.
- Urate <=> 5-Hydroxyisourate. Urate + Oxygen + H2O <=> 5-Hydroxyisourate + Hydrogen peroxide (R02106, EC 1.7.3.3). Catalysed by urate oxidase: 140816643.
- (S)-Allantoin <=> Allantoate. (S)-Allantoin + H2O <=> Allantoate (R02425, EC 3.5.2.5). Catalysed by allantoinase: 140813175.
- Urea <=> HCO3- + Ammonia. Urea + 2 H2O <=> HCO3- + 2 Ammonia (R13420, EC 3.5.1.5). Catalysed by urease: 140835236.
- Ammonia <=> L-Glutamine. ATP + L-Glutamate + Ammonia <=> ADP + Orthophosphate + L-Glutamine (R00253, EC 6.3.1.2). Catalysed by glutamine synthetase: 140803401, 140832976, 140834994, 140838388, 140838389.
- (S)-Ureidoglycolate <=> Ammonia + CO2. (S)-Ureidoglycolate + H2O <=> Glyoxylate + 2 Ammonia + CO2 (R00469, EC 3.5.1.116). Catalysed by ureidoglycolate amidohydrolase: 140821422.
- Allantoate <=> (S)-Ureidoglycine. Allantoate + H2O <=> (S)-Ureidoglycine + Ammonia + CO2 (R02423, EC 3.5.3.9). Catalysed by allantoate deiminase: 140829157.
- (S)-Ureidoglycine <=> (S)-Ureidoglycolate. (S)-Ureidoglycine + H2O <=> (S)-Ureidoglycolate + Ammonia (R05554, EC 3.5.3.26). Catalysed by (S)-ureidoglycine aminohydrolase: 140838604.
- 1,3,7-Trimethyluric acid <=> 3,6,8-Trimethylallantoin. 1,3,7-Trimethyluric acid + Oxygen + 2 H2O <=> 3,6,8-Trimethylallantoin + CO2 + Hydrogen peroxide (R07981, EC 1.7.3.3). Catalysed by urate oxidase: 140816643.
- Acrylic acid <=> Acrylamide. Acrylic acid + Ammonia <=> Acrylamide + H2O (R05551, EC 3.5.1.4). Catalysed by amidase: 140807149, 140812340.
- Sulfate <=> Adenylyl sulfate. ADP + Sulfate <=> Orthophosphate + Adenylyl sulfate (R00530, EC 2.7.7.5). Catalysed by sulfate adenylyltransferase (ADP) / adenylylsulfatase: 140828889.
- 3'-Phosphoadenylyl sulfate <=> Adenylyl sulfate. 3'-Phosphoadenylyl sulfate + H2O <=> Adenylyl sulfate + Orthophosphate (R00508, EC 3.1.3.7). Catalysed by 3'(2'), 5'-bisphosphate nucleotidase: 140821962, 140836794, 140836970; 3'(2'), 5'-bisphosphate nucleotidase / inositol polyphosphate 1-phosphatase: 140841716.
- Sulfite <=> Sulfate. Sulfite + Oxygen + H2O <=> Sulfate + Hydrogen peroxide (R00533, EC 1.8.3.1). Catalysed by sulfite oxidase: 140826711, 140842746.
- Sulfite <=> Adenylyl sulfate. AMP + Sulfite + Glutathione disulfide <=> Adenylyl sulfate + 2 Glutathione (R05717, EC 1.8.4.9). Catalysed by adenylyl-sulfate reductase (glutathione): 140834777, 140838820.
- S-Sulfanylglutathione <=> Sulfite. S-Sulfanylglutathione + Oxygen + H2O <=> Glutathione + Sulfite (R08678, EC 1.13.11.18). Catalysed by sulfur dioxygenase: 140815089, 140822368.
- Methanethiol <=> Hydrogen sulfide. Methanethiol + Oxygen + H2O <=> Hydrogen sulfide + Formaldehyde + Hydrogen peroxide (R01851, EC 1.8.3.4). Catalysed by methanethiol oxidase: 140829436, 140835141.
- Thiosulfate <=> Sulfite. Thiosulfate + Cyanide ion <=> Sulfite + Thiocyanate (R01931, EC 2.8.1.1). Catalysed by thiosulfate/3-mercaptopyruvate sulfurtransferase: 140822467.
- D-Glucose 1-phosphate <=> UDP-glucose. UTP + D-Glucose 1-phosphate <=> Diphosphate + UDP-glucose (R00289, EC 2.7.7.64, 2.7.7.9). Catalysed by UTP--glucose-1-phosphate uridylyltransferase: 140836480, 140838382, 140841413; UDP-sugar pyrophosphorylase: 140808038, 140816404, 140819662.
- UDP-glucose <=> UDP-glucuronate. UDP-glucose + H2O + 2 NAD+ <=> UDP-glucuronate + 2 NADH + 2 H+ (R00286, EC 1.1.1.22). Catalysed by UDPglucose 6-dehydrogenase: 140836292, 140838171, 140839553, 140842817.
- O-Phospho-L-serine <=> L-Serine. O-Phospho-L-serine + H2O <=> L-Serine + Orthophosphate (R00582, EC 3.1.3.3). Catalysed by phosphoserine phosphatase: 140803294, 140819619.
- Ethanol <=> Acetaldehyde. Ethanol + NADP+ <=> Acetaldehyde + NADPH + H+ (R00746, EC 1.1.1.2). Catalysed by alcohol dehydrogenase (NADP+): 140826252, 140842508.
- Ethanol <=> Acetaldehyde. Ethanol + NAD+ <=> Acetaldehyde + NADH + H+ (R00754, EC 1.1.1.1). Catalysed by S-(hydroxymethyl)glutathione dehydrogenase / alcohol dehydrogenase: 140807558, 140808012, 140816506, 140827955, 140830461; alcohol dehydrogenase class-P: 140812434, 140817135, 140819513, 140819779, 140832900.
- D-Fructose 1-phosphate <=> Glycerone phosphate. D-Fructose 1-phosphate <=> Glycerone phosphate + D-Glyceraldehyde (R02568, EC 4.1.2.13). Catalysed by fructose-bisphosphate aldolase, class I: 140809195, 140811660, 140813649, 140823773, 140838894, 140839774, 140841182, 140841222, 140841829, 140841843, 140842608.
- alpha-D-Glucose <=> beta-D-Glucose (R01602, EC 5.1.3.3). Catalysed by aldose 1-epimerase: 140803873, 140809019, 140819527, 140836276, 140838157.
- beta-D-Glucose <=> beta-D-Glucose 6-phosphate. ATP + beta-D-Glucose <=> ADP + beta-D-Glucose 6-phosphate (R01600, EC 2.7.1.1). Catalysed by hexokinase: 140807421, 140809470, 140809488, 140820538, 140823234, 140829213, 140830414, 140834933, 140840549, 140841354.
- alpha-D-Glucose <=> alpha-D-Glucose 6-phosphate. ATP + alpha-D-Glucose <=> ADP + alpha-D-Glucose 6-phosphate (R01786, EC 2.7.1.1). Catalysed by hexokinase: 140807421, 140809470, 140809488, 140820538, 140823234, 140829213, 140830414, 140834933, 140840549, 140841354.
- D-Glucose 1-phosphate <=> alpha-D-Glucose 6-phosphate (R00959, EC 5.4.2.2). Catalysed by phosphoglucomutase: 140808437, 140837261, 140837282.
- Benzoyl phosphate <=> Benzoate. Benzoyl phosphate + H2O <=> Benzoate + Orthophosphate (R01421, EC 3.6.1.7). Catalysed by acylphosphatase: 140839813, 140842571.
- D-Glucuronate <=> D-Glucuronate 1-phosphate. ATP + D-Glucuronate <=> ADP + D-Glucuronate 1-phosphate (R01476, EC 2.7.1.43). Catalysed by glucuronokinase: 140806339, 140821589.
- D-Glucuronate 1-phosphate <=> UDP-glucuronate. UTP + D-Glucuronate 1-phosphate <=> Diphosphate + UDP-glucuronate (R01381, EC 2.7.7.64). Catalysed by UDP-sugar pyrophosphorylase: 140808038, 140816404, 140819662.
- Pyridoxine <=> Pyridoxal. Pyridoxine + NADP+ <=> Pyridoxal + NADPH + H+ (R01708, EC 1.1.1.65). Catalysed by pyridoxine 4-dehydrogenase: 140840975.
- Pyridoxamine <=> Pyridoxal. Pyridoxamine + H2O + Oxygen <=> Pyridoxal + Ammonia + Hydrogen peroxide (R01710, EC 1.4.3.5). Catalysed by pyridoxamine 5'-phosphate oxidase: 140826555; pyridoxal 5'-phosphate synthase / NAD(P)H-hydrate epimerase: 140810128, 140819343, 140819397, 140822844.
- Pyridoxine <=> Pyridoxal. Pyridoxine + Oxygen <=> Pyridoxal + Hydrogen peroxide (R01711, EC 1.4.3.5). Catalysed by pyridoxamine 5'-phosphate oxidase: 140826555; pyridoxal 5'-phosphate synthase / NAD(P)H-hydrate epimerase: 140810128, 140819343, 140819397, 140822844.
- L-Homoserine <=> O-Phospho-L-homoserine. ATP + L-Homoserine <=> ADP + O-Phospho-L-homoserine (R01771, EC 2.7.1.39). Catalysed by homoserine kinase: 140820168, 140837180.
- O-Phospho-L-homoserine <=> L-Threonine. O-Phospho-L-homoserine + H2O <=> L-Threonine + Orthophosphate (R01466, EC 4.2.3.1). Catalysed by threonine synthase: 140803504, 140820996, 140839656.
- L-Threonine <=> Glycine. L-Threonine <=> Glycine + Acetaldehyde (R00751, EC 4.1.2.48). Catalysed by threonine aldolase: 140804324, 140804325.
- L-Homoserine <=> L-Aspartate 4-semialdehyde. L-Homoserine + NAD+ <=> L-Aspartate 4-semialdehyde + NADH + H+ (R01773, EC 1.1.1.3). Catalysed by bifunctional aspartokinase / homoserine dehydrogenase 1: 140839703.
- L-Homoserine <=> L-Aspartate 4-semialdehyde. L-Homoserine + NADP+ <=> L-Aspartate 4-semialdehyde + NADPH + H+ (R01775, EC 1.1.1.3). Catalysed by bifunctional aspartokinase / homoserine dehydrogenase 1: 140839703.
- Pectin <=> Pectate. Pectin + n H2O <=> n Methanol + Pectate (R02362, EC 3.1.1.11). Catalysed by pectinesterase: 140804231, 140804980, 140806261, 140807585, 140808406, 140809964, 140810843, 140811690, 140812450, 140812940, 140813201, 140813324, 140813333, 140813554, 140814311, 140815156, 140815369, 140816694, 140818107, 140818355, 140818652, 140823940, 140824485, 140824486, 140825485, 140825812, 140825814, 140825908, 140826829, 140830016, 140830774, 140831606, 140833132, 140833442, 140833916, 140840112, 140840486, 140841211, 140842296, 140842297.
- Pectate <=> Digalacturonate. Pectate + H2O <=> Digalacturonate + Pectate (R02360, EC 3.2.1.15). Catalysed by polygalacturonase: 140804906, 140805213, 140805576, 140805577, 140805659, 140811619, 140821622, 140822002, 140822862, 140824423, 140828268, 140828303, 140829981, 140836258, 140842828.
- Digalacturonate <=> D-Galacturonate. Digalacturonate + H2O <=> 2 D-Galacturonate (R07413, EC 3.2.1.67). Catalysed by galacturan 1,4-alpha-galacturonidase: 140808684, 140809800, 140810519, 140810914, 140811253, 140813191, 140813782, 140814045, 140818964, 140818969, 140819756, 140829764, 140837706, 140841338.
- Pectate <=> 4-(4-Deoxy-alpha-D-gluc-4-enuronosyl)-D-galacturonate. Pectate <=> 4-(4-Deoxy-alpha-D-gluc-4-enuronosyl)-D-galacturonate + Pectate (R02361, EC 4.2.2.2). Catalysed by pectate lyase: 140804357, 140806289, 140807984, 140808584, 140809352, 140810550, 140812807, 140814548, 140814998, 140816332, 140817554, 140819519, 140820714, 140822245, 140823913, 140825577, 140826114, 140826167, 140827817, 140828019, 140829464, 140830467, 140830638, 140831889, 140832813, 140834170, 140836271, 140837051, 140837154, 140837449, 140838154, 140842180, 140842583.
- (S)-Lactate <=> Pyruvate. (S)-Lactate + NAD+ <=> Pyruvate + NADH + H+ (R00703, EC 1.1.1.27). Catalysed by L-lactate dehydrogenase: 140828884, 140834635.
- 6-Hydroxyhexanoic acid <=> Adipate semialdehyde. 6-Hydroxyhexanoic acid + NADP+ <=> Adipate semialdehyde + NADPH + H+ (R05231, EC 1.1.1.2). Catalysed by alcohol dehydrogenase (NADP+): 140826252, 140842508.
- LL-2,6-Diaminoheptanedioate <=> meso-2,6-Diaminoheptanedioate (R02735, EC 5.1.1.7). Catalysed by diaminopimelate epimerase: 140820461, 140839862, 140842530.
- meso-2,6-Diaminoheptanedioate <=> L-Lysine. meso-2,6-Diaminoheptanedioate <=> L-Lysine + CO2 (R00451, EC 4.1.1.20). Catalysed by diaminopimelate decarboxylase: 140808941, 140827775.
- 3-Hydroxy-3-(4-methylpent-3-en-1-yl)glutaryl-CoA <=> 7-Methyl-3-oxo-6-octenoyl-CoA. 3-Hydroxy-3-(4-methylpent-3-en-1-yl)glutaryl-CoA <=> 7-Methyl-3-oxo-6-octenoyl-CoA + Acetate (R08090, EC 4.1.3.4). Catalysed by hydroxymethylglutaryl-CoA lyase: 140818079, 140833767.
- (2E)-5-Methylhexa-2,4-dienoyl-CoA <=> 3-Hydroxy-5-methylhex-4-enoyl-CoA. (2E)-5-Methylhexa-2,4-dienoyl-CoA + H2O <=> 3-Hydroxy-5-methylhex-4-enoyl-CoA (R08093, EC 4.2.1.17). Catalysed by enoyl-CoA hydratase: 140833103, 140833106, 140833116.
- O-Phospho-L-serine <=> 3-Phosphonooxypyruvate. O-Phospho-L-serine + 2-Oxoglutarate <=> 3-Phosphonooxypyruvate + L-Glutamate (R04173, EC 2.6.1.52). Catalysed by phosphoserine aminotransferase: 140836468, 140838369.
- 2,3,4,5-Tetrahydrodipicolinate <=> (2S,4S)-4-Hydroxy-2,3,4,5-tetrahydrodipicolinate. 2,3,4,5-Tetrahydrodipicolinate + NAD+ + H2O <=> (2S,4S)-4-Hydroxy-2,3,4,5-tetrahydrodipicolinate + NADH + H+ (R04198, EC 1.17.1.8). Catalysed by 4-hydroxy-tetrahydrodipicolinate reductase: 140809993, 140839681.
- 2,3,4,5-Tetrahydrodipicolinate <=> (2S,4S)-4-Hydroxy-2,3,4,5-tetrahydrodipicolinate. 2,3,4,5-Tetrahydrodipicolinate + NADP+ + H2O <=> (2S,4S)-4-Hydroxy-2,3,4,5-tetrahydrodipicolinate + NADPH + H+ (R04199, EC 1.17.1.8). Catalysed by 4-hydroxy-tetrahydrodipicolinate reductase: 140809993, 140839681.
- Chloroacetaldehyde <=> Chloroacetic acid. Chloroacetaldehyde + NAD+ + H2O <=> Chloroacetic acid + NADH + H+ (R05286, EC 1.2.1.3). Catalysed by aldehyde dehydrogenase (NAD+): 140806816, 140819682, 140822828, 140832861, 140832908, 140837425, 140840283.
- trans-3-Chloro-2-propene-1-ol <=> trans-3-Chloroallyl aldehyde. trans-3-Chloro-2-propene-1-ol + NAD+ <=> trans-3-Chloroallyl aldehyde + NADH + H+ (R05233, EC 1.1.1.1). Catalysed by S-(hydroxymethyl)glutathione dehydrogenase / alcohol dehydrogenase: 140807558, 140808012, 140816506, 140827955, 140830461.
- trans-3-Chloroallyl aldehyde <=> trans-3-Chloroacrylic acid. trans-3-Chloroallyl aldehyde + H2O <=> trans-3-Chloroacrylic acid + 2 H+ (R05237, EC 1.2.1.3). Catalysed by aldehyde dehydrogenase (NAD+): 140806816, 140819682, 140822828, 140832861, 140832908, 140837425, 140840283.
- cis-3-Chloro-2-propene-1-ol <=> cis-3-Chloroallyl aldehyde. cis-3-Chloro-2-propene-1-ol + NAD+ <=> cis-3-Chloroallyl aldehyde + NADH + H+ (R05234, EC 1.1.1.1). Catalysed by S-(hydroxymethyl)glutathione dehydrogenase / alcohol dehydrogenase: 140807558, 140808012, 140816506, 140827955, 140830461.
- cis-3-Chloroallyl aldehyde <=> cis-3-Chloroacrylic acid. cis-3-Chloroallyl aldehyde + H2O <=> cis-3-Chloroacrylic acid + 2 H+ (R05238, EC 1.2.1.3). Catalysed by aldehyde dehydrogenase (NAD+): 140806816, 140819682, 140822828, 140832861, 140832908, 140837425, 140840283.
- 1-Hydroxymethylnaphthalene <=> 1-Naphthaldehyde. 1-Hydroxymethylnaphthalene + NAD+ <=> 1-Naphthaldehyde + NADH + H+ (R06917, EC 1.1.1.1). Catalysed by S-(hydroxymethyl)glutathione dehydrogenase / alcohol dehydrogenase: 140807558, 140808012, 140816506, 140827955, 140830461.
- (2-Naphthyl)methanol <=> 2-Naphthaldehyde. (2-Naphthyl)methanol + NAD+ <=> 2-Naphthaldehyde + NADH + H+ (R06927, EC 1.1.1.1). Catalysed by S-(hydroxymethyl)glutathione dehydrogenase / alcohol dehydrogenase: 140807558, 140808012, 140816506, 140827955, 140830461.
- 2-Phenylacetamide <=> Phenylacetic acid. 2-Phenylacetamide + H2O <=> Phenylacetic acid + Ammonia (R02540, EC 3.5.1.4). Catalysed by amidase: 140807149, 140812340.
- Benzamide <=> Benzoate. Benzamide + H2O <=> Benzoate + Ammonia (R05590, EC 3.5.1.4). Catalysed by amidase: 140807149, 140812340.
- (R)-Lactate <=> Methylglyoxal. (R)-Lactate <=> Methylglyoxal + H2O (R09796, EC 4.2.1.130). Catalysed by D-lactate dehydratase: 140841756.

## Other genes on the map
- 140807415: isoprenylcysteine alpha-carbonyl methylesterase ICME-like isoform X1 [K15889; EC 3.1.1.-]
- 140823559: isoprenylcysteine alpha-carbonyl methylesterase ICME-like [K15889; EC 3.1.1.-]
- 140834226: probable isoprenylcysteine alpha-carbonyl methylesterase ICMEL2 [K15889; EC 3.1.1.-]
- 140837877: isoprenylcysteine alpha-carbonyl methylesterase ICME-like [K15889; EC 3.1.1.-]
- 140838201: isoprenylcysteine alpha-carbonyl methylesterase ICME-like isoform X1 [K15889; EC 3.1.1.-]
- 140841593: isoprenylcysteine alpha-carbonyl methylesterase ICME-like [K15889; EC 3.1.1.-]

## Modules complete in this genome
- Pentose phosphate pathway (Pentose phosphate cycle) (M00004)
- Pentose phosphate pathway, oxidative phase, glucose-6P => ribulose-5P (M00006)
- Pentose phosphate pathway, non-oxidative phase, fructose-6P => ribose-5P (M00007)
- C4-dicarboxylic acid cycle, phosphoenolpyruvate carboxykinase type (M00170)
- C4-dicarboxylic acid cycle, NAD - malic enzyme type (M00171)
- C4-dicarboxylic acid cycle, NADP - malic enzyme type (M00172)
- Assimilatory nitrate reduction, nitrate => ammonia (M00531)
- CAM (Crassulacean acid metabolism), dark (M00168)
- Reductive pentose phosphate cycle (Calvin cycle) (M00165)
- CAM (Crassulacean acid metabolism), light (M00169)
